Sinorhizobium_meliloti_1021 (zoey-rw/soil_microbe_GEMs): Amino sugar and nucleotide sugar metabolism
Organism: Sinorhizobium meliloti 1021
10 reactions and 8 genes.
The model file names no subsystems; reactions are grouped by the subsystem or pathway that their identifiers have in BiGG, VMH, KEGG or MetaCyc, so a group may be only a fragment of its pathway.

reaction | equation | compartment | EC | gene rule | PMID
rxn04027: UDP-sulfoguinovose synthase | UDP-glucose + H+ + Sulfite ⇌ H2O + UDP-6-sulfoquinovose | cytoplasm | 3.13.1.1 | COBRAProtein1257 [smc03961] | -
rxn01485: Phosphoglucosamine mutase | D-Glucosamine1-phosphate ⇌ D-Glucosamine phosphate | cytoplasm | 5.4.2.10 | COBRAProtein582 [smc00637] | -
rxn01484: N-Acetyl-D-glucosamine-6-phosphate amidohydrolase | H2O + N-Acetyl-D-glucosamine 6-phosphate ⇌ Acetate + D-Glucosamine phosphate | cytoplasm | 3.5.1.25 | COBRAProtein1140 [smc02878] | -
rxn01439: D-glucosamine phosphotransferase | ATP + GLUM ⇌ ADP + H+ + D-Glucosamine phosphate | cytoplasm | 2.7.1.1, 2.7.1.8 | COBRAProtein1138 [smc02875] | -
rxn00552: D-Glucosamine-6-phosphate ketol-isomerase(deaminating) | H2O + D-Glucosamine phosphate → NH3 + D-fructose-6-phosphate | cytoplasm | 3.5.99.6 | COBRAProtein1139 [smc02877] | -
rxn03638: Glucosamine-1-phosphate N-acetyltransferase | Acetyl-CoA + D-Glucosamine1-phosphate → CoA + H+ + N-Acetyl-D-glucosamine1-phosphate | cytoplasm | 2.3.1.157 | COBRAProtein500 [smc00232] | -
rxn00293: N-acetylglucosamine-1-phosphate uridyltransferase | UTP + H+ + N-Acetyl-D-glucosamine1-phosphate ⇌ PPi + UDP-N-acetylglucosamine | cytoplasm | 2.7.7.23 | COBRAProtein500 [smc00232] | -
rxn00461: UDP-N-acetylglucosamine 1-carboxyvinyltransferase | UDP-N-acetylglucosamine + Phosphoenolpyruvate ⇌ Phosphate + UDP-N-acetylglucosamine enolpyruvate | cytoplasm | 2.5.1.7 | COBRAProtein997 [smc02305] | -
rxn02285: UDP-N-acetylenolpyruvoylglucosamine reductase | NADP + UDP-MurNAc ⇌ NADPH + H+ + UDP-N-acetylglucosamine enolpyruvate | cytoplasm | 1.3.1.98 | COBRAProtein883 [smc01868] | -
rxn00892: N-acetyl-D-glucosamine 6-phosphotransferase | ATP + N-Acetyl-D-glucosamine ⇌ ADP + H+ + N-Acetyl-D-glucosamine 6-phosphate | cytoplasm | 2.7.1.59 | COBRAProtein1138 [smc02875] | -

Genes: COBRAProtein1257, COBRAProtein582, COBRAProtein500, COBRAProtein997, COBRAProtein883, COBRAProtein1138, COBRAProtein1140, COBRAProtein1139